AGORA 1.03 Clostridium bifermentans ATCC 19299: beta-Alanine metabolism
Organism: Clostridium bifermentans ATCC 19299
4 reactions and 8 genes.

- 4-Aminobutanal + H2O + NAD+ => 4-Aminobutanoate + 2 H+ + NADH in the cytosol. Aminobutyraldehyde Dehydrogenase (EC 1.2.1.-, 1.2.1.19, 1.2.1.3), encoded by g.208271.CDS.787 or g.208271.CDS.2366.
- 4-Aminobutanal + H2O + NADP+ <=> 4-Aminobutanoate + 2 H+ + NADPH in the cytosol. 4-Aminobutyraldehyde:nad[c]+ oxidoreductase, encoded by g.208271.CDS.787.
- L-aspartate(1-) + H+ => beta-alanine + CO2 in the cytosol. Aspartate 1-Decarboxylase (EC 4.1.1.11, 4.1.1.15), encoded by (g.208271.CDS.2445 or g.208271.CDS.2949 or g.208271.CDS.3153 or g.208271.CDS.3290) or (g.208271.CDS.2981 or g.208271.CDS.2284).
- beta-Aminopropion aldehyde + H2O + NAD+ => beta-alanine + 2 H+ + NADH in the cytosol. Beta-Aminopropion Aldehyde:NAD+ Oxidoreductase, encoded by g.208271.CDS.787.